Path2Models BMID000000142041: Vitamin B6 metabolism
Organism: Streptococcus pneumoniae (strain AP200)
9 reactions and 5 genes.
The model assigns no subsystems; reactions are grouped by the KEGG pathway of their KEGG reaction, so a group may be only a fragment of its pathway. Arrows are two-way because the pipeline did not curate directions.

1. ATP:pyridoxal 5'-phosphotransferase, EC 2.7.1.35
   H(+) + pyridoxamine 5'-phosphate(1-) + ADP <=> ATP + pyridoxaminium(1+)  (intracellular)
   Genes: SPAP_1618
   KEGG R02493

2. pyridoxamine-5'-phosphate phosphohydrolase, EC 3.1.3.74
   H2O + pyridoxamine 5'-phosphate(1-) <=> pyridoxaminium(1+) + phosphate  (intracellular)
   Genes: SPAP_1618
   KEGG R02494

3. ATP:pyridoxine 5'-phosphotransferase, EC 2.7.1.-, 2.7.1.35
   H(+) + pyridoxine 5'-phosphate(2-) + ADP <=> ATP + pyridoxine  (intracellular)
   Genes: SPAP_1618
   KEGG R01909

4. pyridoxine-5'-phosphate phosphohydrolase, EC 3.1.3.74
   H2O + pyridoxine 5'-phosphate(2-) <=> pyridoxine + phosphate  (intracellular)
   Genes: SPAP_1618
   KEGG R01911

5. O-Phospho-4-hydroxy-L-threonine phospho-lyase (adding water), EC 4.2.3.1
   H2O + 4-(phosphonooxy)-L-threonine <=> 4-hydroxy-L-threonine + phosphate  (intracellular)
   Genes: SPAP_2092
   KEGG R05086

6. Pyridoxamine-5'-phosphate:2-oxoglutarate aminotransferase, EC 2.6.1.54, 4.1.3.38
   pyruvate + pyridoxamine 5'-phosphate(1-) <=> D-alanine zwitterion + pyridoxal 5'-phosphate  (intracellular)
   Genes: MetaCyc_GHDB_1172_MONOMER
   KEGG R01147

7. Pyridoxal 5-phosphate synthase, EC 4.3.3.6
   H(+) + pyridoxal 5'-phosphate + 3 H2O + L-glutamate + phosphate <=> D-ribulose 5-phosphate(2-) + L-glutamine zwitterion + D-glyceraldehyde 3-phosphate  (intracellular)
   Genes: SPAP_1495 or SPAP_1496
   KEGG R07456

8. ATP:pyridoxal 5'-phosphotransferase, EC 2.7.1.35
   H(+) + pyridoxal 5'-phosphate + ADP <=> ATP + pyridoxal  (intracellular)
   Genes: SPAP_1618
   KEGG R00174

9. pyridoxal-5'-phosphate phosphohydrolase, EC 3.1.3.74
   pyridoxal + phosphate <=> pyridoxal 5'-phosphate + H2O  (intracellular)
   Genes: SPAP_1618
   KEGG R00173